pyrimidine deoxyribonucleotides de novo biosynthesis I in an organism or community that the file does not name
Subsystem of bin_023 (David-Lee86/min-com-choc), a genome-scale metabolic model of an organism or community that the file does not name. It holds 9 reactions and 9 genes.

reaction | equation | compartment | EC | gene rule | PMID
UDPREDUCT-RXN | UDP + a reduced thioredoxin => dUDP + an oxidized thioredoxin + H2O | cytosol | - | (bin_023_contig87_5864_6826_-) or (bin_023_contig87_7110_9017_-) | -
DUDPKIN-RXN: ATP:nucleoside-diphosphate phosphatransferase | ATP + dUDP => ADP + dUTP | cytosol | - | - | -
DUTP-PYROP-RXN: nucleoside-triphosphate diphosphatase | dUTP + H2O => H+ + dUMP + diphosphate | cytosol | - | (bin_023_contig112_1678_2271_+) or (bin_023_contig55_101580_102023_-) or (bin_023_contig79_94324_94875_-) | -
THYMIDYLATESYN-RXN: 5,10-Methylenetetrahydrofolate:dUMP C-methyltransferase | a 5,10-methylenetetrahydrofolate + dUMP => dTMP + a 7,8-dihydrofolate | cytosol | - | (bin_023_contig38_14484_14972_+) or (bin_023_contig83_177804_178178_-) or (bin_023_contig83_178241_178597_-) | -
DTMPKI-RXN: ATP:dTMP phosphotransferase | ATP + dTMP => ADP + dTDP | cytosol | - | bin_023_contig21_3266_3616_- | -
DTDPKIN-RXN: ATP:nucleoside-diphosphate phosphatransferase | ATP + dTDP => ADP + dTTP | cytosol | - | - | -
RXN-12195: CTP diphosphohydrolase | H2O + CTP => H+ + phosphate + CDP | cytosol | - | - | -
CDPREDUCT-RXN | CDP + a reduced thioredoxin => dCDP + an oxidized thioredoxin + H2O | cytosol | - | (bin_023_contig87_5864_6826_-) or (bin_023_contig87_7110_9017_-) | -
DCDPKIN-RXN: ATP:nucleoside-diphosphate phosphatransferase | ATP + dCDP => ADP + dCTP | cytosol | - | - | -